Alternate Carbon Metabolism in an organism or community that the file does not name
Subsystem of BmicrotiRI (maureencarey/paradigm), a genome-scale metabolic model of an organism or community that the file does not name. It holds 19 reactions and 14 genes.
The model file names no subsystems; reactions are grouped by the subsystem or pathway that their identifiers have in BiGG, VMH, KEGG or MetaCyc, so a group may be only a fragment of its pathway.

1. Acetate-CoA ligase (ADP-forming) (ACCOAL), EC 6.2.1.13
   ATP + Coenzyme A + Propionate (n-C3:0) → ADP + Phosphate + Propanoyl-CoA  (cytosol)
   Genes: BMR1_03g02455-t32_1-p1

2. 2-methylcitrate synthase (MCITS), EC 2.3.3.5
   H2O + Oxaloacetate + Propanoyl-CoA → 2-Methylcitrate + Coenzyme A + H+  (cytosol)
   Genes: BMR1_03g01820-t32_1-p1

3. Glycerol-3-phosphatase (G3PT), EC 3.1.3.21
   Glycerol 3-phosphate + H2O → Glycerol + Phosphate  (cytosol)
   Genes: BMR1_03g01380-t32_1-p1

4. Phenylpropanoate Dioxygenase (PPPNDO), EC 1.14.12.19
   H+ + Nicotinamide adenine dinucleotide - reduced + O2 + Phenylpropanoate → Cis-3-(3-carboxyethyl)-3,5-cyclohexadiene-1,2-diol + Nicotinamide adenine dinucleotide  (cytosol)
   Genes: BmR1_04g05245-t32_1-p1

5. Ribose 5-phosphate phosphatase (R5PP)
   H2O + Alpha-D-Ribose 5-phosphate → Phosphate + D-Ribose  (cytosol)
   Genes: BMR1_03g01380-t32_1-p1

6. L-fucose isomerase (ARABDI), EC 5.3.1.3
   D Arabinose → D-Ribulose  (cytosol)
   Genes: BMR1_02g00420-t32_1-p1

7. Glycerol-3-phosphate dehydrogenase (NADP) (G3PD2), EC 1.1.1.94
   Glycerol 3-phosphate + Nicotinamide adenine dinucleotide phosphate → Dihydroxyacetone phosphate + H+ + Nicotinamide adenine dinucleotide phosphate - reduced  (cytosol)
   Genes: BMR1_02g01010-t32_1-p1

8. 2-methylisocitrate dehydratase (MICITDr), EC 4.2.1.99
   Cis-2-Methylaconitate + H2O → Methylisocitrate  (cytosol)
   Genes: BmR1_04g10010-t32_1-p1

9. Phosphofructokinase (PFK_2), EC 2.7.1.56, 2.7.1.11, 2.7.1.144
   ATP + D-Tagatose 6-phosphate → ADP + H+ + D-Tagatose 1,6-biphosphate  (cytosol)
   Genes: BMR1_02g02830-t32_1-p1

10. Alpha,alpha-trehalose-phosphate synthase (UDP-forming) (TRE6PS), EC 2.4.1.15
   D-Glucose 6-phosphate + UDPglucose → H+ + Alpha,alpha'-Trehalose 6-phosphate + UDP  (cytosol)
   Genes: (BMR1_01G03385-t32_1-p1 and BMR1_01G03385-t32_1-p1) or BMR1_01G03385-t32_1-p1

11. Trehalose-phosphatase (TRE6PP), EC 3.1.3.12
   H2O + Alpha,alpha'-Trehalose 6-phosphate → Phosphate + Trehalose  (cytosol)
   Genes: (BMR1_01G03385-t32_1-p1 and BMR1_01G03385-t32_1-p1) or BMR1_01G03385-t32_1-p1

12. Cinnamate dioxygenase (CINNDO), EC 1.14.12.19
   Trans-Cinnamate + H+ + Nicotinamide adenine dinucleotide - reduced + O2 → Cis-3-(3-carboxyethenyl)-3,5-cyclohexadiene-1,2-diol + Nicotinamide adenine dinucleotide  (cytosol)
   Genes: BmR1_04g05245-t32_1-p1

13. D(-)-tartrate dehydratase (DTARTD), EC 4.2.1.81
   D-tartrate → H2O + Oxaloacetate  (cytosol)
   Genes: BMR1_02g02260-t32_1-p1

14. Phosphomannomutase (PMANM), EC 5.4.2.8
   D-Mannose 1-phosphate → D-Mannose 6-phosphate  (cytosol)
   Genes: BMR1_03g03770-t32_1-p1 or BmR1_04g09170-t32_1-p1

15. Mannose-6-phosphate isomerase (MAN6PI), EC 5.3.1.8
   D-Mannose 6-phosphate → D-Fructose 6-phosphate  (cytosol)
   Genes: BMR1_01G02010-t32_1-p1

16. D-fructose 6-phosphate phosphatase (F6PP)
   D-Fructose 6-phosphate + H2O → D-Fructose + Phosphate  (cytosol)
   Genes: BMR1_03g01380-t32_1-p1

17. Hexokinase (D-fructose:ATP) (HEX7), EC 2.7.1.4, 2.7.1.1
   ATP + D-Fructose → ADP + D-Fructose 6-phosphate + H+  (cytosol)
   Genes: BMR1_03g04600-t32_1-p1

18. Mannose 6-phosphate phosphatase (MN6PP)
   H2O + D-Mannose 6-phosphate → D-Mannose + Phosphate  (cytosol)
   Genes: BMR1_03g01380-t32_1-p1

19. Hexokinase (D-mannose:ATP) (HEX4), EC 2.7.1.7, 2.7.1.1
   ATP + D-Mannose → ADP + H+ + D-Mannose 6-phosphate  (cytosol)
   Genes: BMR1_03g04600-t32_1-p1